One subsystem of Lactobacillus coryniformis subsp. coryniformis strain CRL 1001 (Tjmoutinho/Lactobacillus), a genome-scale metabolic model of Loigolactobacillus coryniformis: 10 reactions and 22 genes.
The model file names no subsystems; reactions are grouped by the subsystem or pathway that their identifiers have in BiGG, VMH, KEGG or MetaCyc, so a group may be only a fragment of its pathway.

1. D-sorbitol-6-phosphate:NAD 2-oxidoreductase, EC 1.1.1.140
   NAD + Sorbitol 6-phosphate <-> NADH + H+ + D-fructose-6-phosphate  (cytosol)
   Genes: 115541_._4_._peg_._644 or 115541_._4_._peg_._644

2. ATP:6-deoxy-L-galactose 1-phosphotransferase, EC 2.7.1.52
   ATP + L-Fucose <-> ADP + H+ + L-Fucose 1-phosphate  (cytosol)
   Genes: 115541_._4_._peg_._3119

3. ATP:D-fructose 1-phosphotransferase, EC 2.7.1.3
   ATP + D-Fructose <-> ADP + H+ + D-fructose-1-phosphate  (cytosol)
   Genes: 115541_._4_._peg_._1031

4. ATP:D-fructose-1-phosphate 6-phosphotransferase, EC 2.7.1.56
   ATP + D-fructose-1-phosphate <-> ADP + H+ + D-fructose-1,6-bisphosphate  (cytosol)
   Genes: 115541_._4_._peg_._3119 or (115541_._4_._peg_._2794 or 115541_._4_._peg_._2795 or 115541_._4_._peg_._2796)

5. D-Fructose 1-phosphate D-glyceraldehyde-3-phosphate-lyase, EC 4.1.2.13
   D-fructose-1-phosphate <-> Glycerone-phosphate + D-Glyceraldehyde  (cytosol)
   Genes: 115541_._4_._peg_._786

6. L-Rhamnulose-1-phosphate lactaldehyde-lyase, EC 4.1.2.19
   L-Rhamnulose 1-phosphate <-> Glycerone-phosphate + L-Lactaldehyde  (cytosol)
   Genes: (115541_._4_._peg_._1219 or 115541_._4_._peg_._1374 or 115541_._4_._peg_._1375) or (115541_._4_._peg_._257 or 115541_._4_._peg_._991)

7. ATP:D-glyceraldehyde 3-phosphotransferase, EC 2.7.1.28
   ATP + D-Glyceraldehyde <-> ADP + H+ + Glyceraldehyde3-phosphate  (cytosol)
   Genes: 115541_._4_._peg_._2556 or 115541_._4_._peg_._3493 or 115541_._4_._peg_._3494

8. L-Rhamnose ketol-isomerase, EC 5.3.1.14
   L-Rhamnose <-> L-Rhamnulose  (cytosol)
   Genes: (115541_._4_._peg_._1218 or 115541_._4_._peg_._1372 or 115541_._4_._peg_._1373) or (115541_._4_._peg_._1218 or 115541_._4_._peg_._1372 or 115541_._4_._peg_._1373)

9. ATP:L-rhamnulose 1-phosphotransferase, EC 2.7.1.5
   ATP + L-Rhamnulose <-> ADP + H+ + L-Rhamnulose 1-phosphate  (cytosol)
   Genes: 115541_._4_._peg_._1215 or 115541_._4_._peg_._1216 or 115541_._4_._peg_._1370

10. D-Mannose 6-phosphate 1,6-phosphomutase, EC 5.4.2.8
   D-mannose-6-phosphate <-> D-Mannose1-phosphate  (cytosol)
   Genes: 115541_._4_._peg_._407

Genes: 115541_._4_._peg_._2556, 115541_._4_._peg_._3493, 115541_._4_._peg_._3494, 115541_._4_._peg_._3119, 115541_._4_._peg_._2794, 115541_._4_._peg_._2795, 115541_._4_._peg_._2796, 115541_._4_._peg_._1215, 115541_._4_._peg_._1216, 115541_._4_._peg_._1370, 115541_._4_._peg_._644, 115541_._4_._peg_._1031, 115541_._4_._peg_._786, 115541_._4_._peg_._1218, 115541_._4_._peg_._1372, 115541_._4_._peg_._1373, 115541_._4_._peg_._1219, 115541_._4_._peg_._1374, 115541_._4_._peg_._1375, 115541_._4_._peg_._257, 115541_._4_._peg_._991, 115541_._4_._peg_._407

Subsystem: Fructose and mannose metabolism